One subsystem of Oxford Tomato Core Model (cropsinsilico/ODE_FBA_Photosynthesis2021), a genome-scale metabolic model of an organism or community that the file does not name: 3 reactions.

1. ACETYLGLUTKIN-RXN:Acetylglutamate kinase, EC 2.7.2.8
   0.9 ATP + ACETYL-GLU + 0.1 H+ + 0.1 aATP => 0.8 ADP + 0.2 aADP + N-ACETYL-GLUTAMYL-P  (plastid)

2. N-ACETYLGLUTPREDUCT-RXN:N-acetyl-γ-glutamyl-phosphate reductase, EC 1.2.1.38
   H+ + N-ACETYL-GLUTAMYL-P + NADPH => NADP + CPD-469 + Pi  (plastid)

3. ACETYLORNTRANSAM-RXN:Acetylornithine aminotransferase, EC 2.6.1.11
   L-Glutamate + CPD-469 => N-ALPHA-ACETYLORNITHINE + 2-KETOGLUTARATE  (plastid)

Subsystem: ornithine biosynthesis